Cardiolipin Biosynthesis CL(i-14:0/i-15:0/23:0/i-24:0) (SMP0511711)

Organism: Mus musculus
Category: Metabolite Pathway / Metabolic

Summary:
Cardiolipin (CL) is an important component of the inner mitochondrial membrane where it constitutes about 20% of the total lipid composition. It is essential for the optimal function of numerous enzymes that are involved in mitochondrial energy metabolism (Wikipedia). Cardiolipin biosynthesis occurs mainly in the mitochondria, but there also exists an alternative synthesis route for CDP-diacylglycerol that takes place in the endoplasmic reticulum. This second route may supplement this pathway. All membrane-localized enzymes are coloured dark green in the image. First, dihydroxyacetone phosphate (or glycerone phosphate) from glycolysis is used by the cytosolic enzyme glycerol-3-phosphate dehydrogenase [NAD(+)] to synthesize sn-glycerol 3-phosphate. Second, the mitochondrial outer membrane enzyme glycerol-3-phosphate acyltransferase esterifies an acyl-group to the sn-1 position of sn-glycerol 3-phosphate to form 1-acyl-sn-glycerol 3-phosphate (lysophosphatidic acid or LPA). Third, the enzyme 1-acyl-sn-glycerol-3-phosphate acyltransferase converts LPA into phosphatidic acid (PA or 1,2-diacyl-sn-glycerol 3-phosphate) by esterifying an acyl-group to the sn-2 position of the glycerol backbone. PA is then transferred to the inner mitochondrial membrane to continue cardiolipin synthesis. Fourth, magnesium-dependent phosphatidate cytidylyltransferase catalyzes the conversion of PA into CDP-diacylglycerol. Fifth, CDP-diacylglycerol--glycerol-3-phosphate 3-phosphatidyltransferase synthesizes phosphatidylglycerophosphate (PGP). Sixth, phosphatidylglycerophosphatase and protein-tyrosine phosphatase dephosphorylates PGP to form phosphatidylglycerol (PG). Last, cardiolipin synthase catalyzes the synthesis of cardiolipin by transferring a phosphatidyl group from a second CDP-diacylglycerol to PG. It requires a divalent metal cation cofactor.

Reactions among these elements:
1. Dihydroxyacetone phosphate + NADH => Glycerol 3-phosphate + NAD; catalyst: Glycerol-3-phosphate dehydrogenase [NAD(+)], cytoplasmic (Gpd1)
2. Isotetradecanoyl-CoA + Glycerol 3-phosphate => Coenzyme A + LysoPA(i-14:0/0:0); catalyst: Glycerol-3-phosphate acyltransferase
3. LysoPA(i-14:0/0:0) + Isopentadecanoyl-CoA => PA(i-14:0/i-15:0) + Coenzyme A; catalyst: 1-Acyl-sn-glycerol-3-phosphate acyltransferase epsilon
4. Cytidine triphosphate + PA(i-14:0/i-15:0) => Pyrophosphate + CDP-DG(i-14:0/i-15:0); catalyst: Phosphatidate cytidylyltransferase 2
5. CDP-DG(i-14:0/i-15:0) + Glycerol 3-phosphate => PGP(i-14:0/i-15:0) + Cytidine monophosphate; catalyst: CDP-diacylglycerol--glycerol-3-phosphate 3-phosphatidyltransferase, mitochondrial

Proteins:
Glycerol-3-phosphate dehydrogenase [NAD(+)], cytoplasmic (Gpd1, P13707); Glycerol-3-phosphate dehydrogenase [NAD(+)], cytoplasmic (Gpd1, Q5DTS5); 1-Acyl-sn-glycerol-3-phosphate acyltransferase epsilon (Agpat5, Q9D1E8); 1-acyl-sn-glycerol-3-phosphate acyltransferase epsilon (Agpat5, Q8CGN6); Phosphatidate cytidylyltransferase 2 (Cds2, Q99L43); Phosphatidate cytidylyltransferase 2 (Cds2, Q6NSU1); CDP-diacylglycerol--glycerol-3-phosphate 3-phosphatidyltransferase, mitochondrial (Pgs1, Q8BHF7); CDP-diacylglycerol--glycerol-3-phosphate 3-phosphatidyltransferase, mitochondrial (Pgs1, Q8R4R7); Phosphatidylglycerophosphatase and protein-tyrosine phosphatase 1 (Ptpmt1, Q66GT5); Phosphatidylglycerophosphatase and protein-tyrosine phosphatase 1 (Ptpmt1, Q9D622); Glycerol-3-phosphate acyltransferase; Cardiolipin synthase

Genes in the diagram:
Gpam, Crls1

Metabolites:
CDP-DG(i-14:0/i-15:0); Coenzyme A; Cytidine monophosphate; Cytidine triphosphate; Dihydroxyacetone phosphate; Glycerol 3-phosphate; Hydrogen Ion; Isopentadecanoyl-CoA; Isotetradecanoyl-CoA; LysoPA(i-14:0/0:0); NAD; NADH; PA(i-14:0/i-15:0); PG(16:0/16:0); PGP(i-14:0/i-15:0); Phosphate; Pyrophosphate; Water

References:
PMID 3027100, PMID 3755721, PMID 3015943, PMID 1721057, PMID 16682971, PMID 16141072